Streptomycin biosynthesis in an organism or community that the file does not name
Subsystem of Opt208964_1_SEED_model (binfalse/BiVeS-SBML), a genome-scale metabolic model of an organism or community that the file does not name. It holds 6 reactions and 7 genes.
The model file names no subsystems; reactions are grouped by the subsystem or pathway that their identifiers have in BiGG, VMH, KEGG or MetaCyc, so a group may be only a fragment of its pathway.

1. dTDP-6-deoxy-L-mannose:NADP+ 4-oxidoreductase, EC 1.1.1.133
   NADP + dTDP-rhamnose ⇌ dTDP-4-oxo-L-rhamnose + H+ + NADPH  (cytosol)
   Genes: 0000000.0.peg.4068 or 0000000.0.peg.5159

2. dTDP-4-dehydro-6-deoxy-D-glucose 3,5-epimerase, EC 5.1.3.13
   dTDP-4-oxo-6-deoxy-D-glucose ⇌ dTDP-4-oxo-L-rhamnose  (cytosol)
   Genes: 0000000.0.peg.5161

3. ATP:D-glucose 6-phosphotransferase, EC 2.7.1.1
   D-Glucose + ATP ⇌ D-glucose-6-phosphate + ADP  (cytosol)
   Genes: 0000000.0.peg.3193

4. 1D-myo-Inositol 3-phosphate phosphahydrolase, EC 3.1.3.25
   Inositol 3-phosphate + H2O → L-Inositol + H+ + Phosphate  (cytosol)
   Genes: 0000000.0.peg.3817

5. dTTP:alpha-D-glucose-1-phosphate thymidylyltransferase, EC 2.7.7.33
   TTP + Glucose-1-phosphate ⇌ dTDPglucose + PPi  (cytosol)
   Genes: 0000000.0.peg.5160

6. dTDPglucose 4,6-hydro-lyase, EC 4.2.1.46
   dTDPglucose → dTDP-4-oxo-6-deoxy-D-glucose + H2O  (cytosol)
   Genes: 0000000.0.peg.5158